Vibrio_cholerae_O1_biovar_eltor_str._N16961_SEED_model (yw595/SEED): Methionine Biosynthesis
Organism: Vibrio cholerae O1 biovar El Tor str. N16961
17 reactions and 16 genes.

reaction | equation | compartment | EC | gene rule | PMID
rxn04954: 5-methyltetrahydrofolate:NAD+ oxidoreductase | NAD + 5-Methyltetrahydrofolate ⇌ NADH + H+ + 5-10-Methylenetetrahydrofolate | cytosol | 1.5.1.20 | peg.4083 | -
rxn00910: 5-methyltetrahydrofolate:NADP+ oxidoreductase | NADP + 5-Methyltetrahydrofolate ⇌ NADPH + H+ + 5-10-Methylenetetrahydrofolate | cytosol | 1.5.1.20 | peg.4083 | -
rxn01302: L-Homoserine:NADP+ oxidoreductase | NADP + L-Homoserine ⇌ NADPH + H+ + L-Aspartate4-semialdehyde | cytosol | 1.1.1.3 | (peg.2653) or (peg.4235) | -
rxn00423: serine O-acetyltransferase | Acetyl-CoA + L-Serine → CoA + O-Acetyl-L-serine | cytosol | 2.3.1.30 | (peg.2618) or (peg.907) or (peg.911) | -
rxn00649: O3-Acetyl-L-serine acetate-lyase (adding hydrogen sulfide) | H2S + O-Acetyl-L-serine → Acetate + H+ + L-Cysteine | cytosol | 2.5.1.65 | peg.956 | -
rxn02302: O-Acetyl-L-homoserine succinate-lyase (adding cysteine) | L-Cysteine + O-Acetyl-L-homoserine ⇌ Acetate + Cystathionine | cytosol | 2.5.1.49 | peg.2652 | -
rxn05733: cysteine synthase (Thiosulfate) | H2S2O3 + O-Acetyl-L-serine + trdrd ⇌ Acetate + Sulfite + L-Cysteine + trdox | cytosol | 4.2.99.8 | peg.956 | -
rxn01816: O-Succinyl-L-homoserine succinate-lyase (adding cysteine) | Succinate + Cystathionine ⇌ L-Cysteine + O-Succinyl-L-homoserine | cytosol | 4.2.99.9 | peg.2652 | -
rxn00740: O-Succinyl-L-homoserine succinate-lyase (adding cysteine) | H2O + O-Succinyl-L-homoserine → NH3 + Succinate + H+ + 2-Oxobutyrate | cytosol | 2.5.1.48 | peg.2652 | -
rxn00950: Cystathionine L-homocysteine-lyase (deaminating) | H2O + Cystathionine → NH3 + Pyruvate + Homocysteine | cytosol | 4.4.1.8 | peg.1648 | -
rxn03052: 5-Methyltetrahydropteroyltri-L-glutamate:L-homocysteine | Homocysteine + 5-Methyltetrahydropteroyltri-L-glutamate ⇌ L-Methionine + Tetrahydropteroyltri-L-glutamate | cytosol | 2.1.1.14 | peg.1681 | -
rxn00126: ATP:L-methione S-adenosyltransferase | H2O + ATP + L-Methionine → Phosphate + PPi + S-Adenosyl-L-methionine | cytosol | 2.5.1.6 | peg.467 | -
rxn00693: 5-Methyltetrahydrofolate:L-homocysteine S-methyltransferase | Homocysteine + 5-Methyltetrahydrofolate ⇌ L-Methionine + Tetrahydrofolate | cytosol | 2.1.1.14 | peg.385 | -
rxn05958: S-(5-deoxy-D-ribos-5-yl)-L-homocysteine homocysteine-lyase | S-Ribosylhomocysteine ⇌ Homocysteine + 4-5-dihydroxy-2-3-pentanedione | cytosol | 4.4.1.21 | peg.549 | -
rxn01300: ATP:L-homoserine O-phosphotransferase | ATP + L-Homoserine ⇌ ADP + O-Phospho-L-homoserine | cytosol | 2.7.1.39 | peg.2334 | -
rxn00143: S-Adenosyl-L-homocysteine homocysteinylribohydrolase | H2O + S-Adenosyl-homocysteine ⇌ Adenine + S-Ribosylhomocysteine | cytosol | 3.2.2.9 | peg.2350 | -
rxn01304: Succinyl-CoA:L-homoserine O-succinyltransferase | Succinyl-CoA + L-Homoserine → CoA + O-Succinyl-L-homoserine | cytosol | 2.3.1.46 | peg.4325 | -

Genes: peg.4083, peg.1681, peg.2653, peg.4235, peg.2652, peg.2618, peg.907, peg.911, peg.956, peg.2334, peg.1648, peg.2350, peg.549, peg.467, peg.385, peg.4325